Cardiolipin Biosynthesis CL(15:0/18:0/i-19:0/24:0) (SMP0221870, PW223563)

Organism: Homo sapiens
Category: Metabolite Pathway / Metabolic

Summary
Cardiolipin (CL) is an important component of the inner mitochondrial membrane where it constitutes about 20% of the total lipid composition. It is essential for the optimal function of numerous enzymes that are involved in mitochondrial energy metabolism (Wikipedia). Cardiolipin biosynthesis occurs mainly in the mitochondria, but there also exists an alternative synthesis route for CDP-diacylglycerol that takes place in the endoplasmic reticulum. This second route may supplement this pathway. All membrane-localized enzymes are coloured dark green in the image. First, dihydroxyacetone phosphate (or glycerone phosphate) from glycolysis is used by the cytosolic enzyme glycerol-3-phosphate dehydrogenase [NAD(+)] to synthesize sn-glycerol 3-phosphate. Second, the mitochondrial outer membrane enzyme glycerol-3-phosphate acyltransferase esterifies an acyl-group to the sn-1 position of sn-glycerol 3-phosphate to form 1-acyl-sn-glycerol 3-phosphate (lysophosphatidic acid or LPA). Third, the enzyme 1-acyl-sn-glycerol-3-phosphate acyltransferase converts LPA into phosphatidic acid (PA or 1,2-diacyl-sn-glycerol 3-phosphate) by esterifying an acyl-group to the sn-2 position of the glycerol backbone. PA is then transferred to the inner mitochondrial membrane to continue cardiolipin synthesis. Fourth, magnesium-dependent phosphatidate cytidylyltransferase catalyzes the conversion of PA into CDP-diacylglycerol. Fifth, CDP-diacylglycerol--glycerol-3-phosphate 3-phosphatidyltransferase synthesizes phosphatidylglycerophosphate (PGP). Sixth, phosphatidylglycerophosphatase and protein-tyrosine phosphatase dephosphorylates PGP to form phosphatidylglycerol (PG). Last, cardiolipin synthase catalyzes the synthesis of cardiolipin by transferring a phosphatidyl group from a second CDP-diacylglycerol to PG. It requires a divalent metal cation cofactor.

Reactions among these elements
1. Dihydroxyacetone phosphate + NADH => Glycerol 3-phosphate + NAD; catalysed by Glycerol-3-phosphate dehydrogenase [NAD(+)], cytoplasmic (GPD1)
2. CDP-DG(15:0/15:0) + Glycerol 3-phosphate => PGP(15:0/15:0) + Cytidine monophosphate; catalysed by CDP-diacylglycerol--glycerol-3-phosphate 3-phosphatidyltransferase, mitochondrial

Proteins
Glycerol-3-phosphate dehydrogenase [NAD(+)], cytoplasmic (GPD1, P21695); 1-Acyl-sn-glycerol-3-phosphate acyltransferase epsilon (AGPAT5, Q9NUQ2); Phosphatidate cytidylyltransferase 2 (CDS2, O95674); CDP-diacylglycerol--glycerol-3-phosphate 3-phosphatidyltransferase, mitochondrial (PGS1, Q32NB8); Phosphatidylglycerophosphatase and protein-tyrosine phosphatase 1 (PTPMT1, Q8WUK0); Cardiolipin synthase (CRLS1, Q9UJA2); Glycerol-3-phosphate acyltransferase

Genes in the diagram
GPAM

Metabolites
CDP-DG(15:0/15:0); Coenzyme A; Cytidine monophosphate; Cytidine triphosphate; Dihydroxyacetone phosphate; Glycerol 3-phosphate; Hydrogen Ion; LysoPA(15:0/0:0); NAD; NADH; Oleoyl-CoA; PA(15:0/15:0); PG(16:0/16:0); PGP(15:0/15:0); Phosphate; Pyrophosphate; Tetradecanoyl-CoA ; Water

References
PMID 16678169, PMID 21173190, PMID 22409430, PMID 18238778, PMID 24549054, PMID 7772607, PMID 14702039, PMID 17974005